L-arabinose degradation I in Lactiplantibacillus plantarum WCFS1
Subsystem of Generated from BioCyc Pathway/Genome Database (SystemsBioinformatics/pub-data), a genome-scale metabolic model of Lactiplantibacillus plantarum WCFS1. It holds 3 reactions and 3 genes.
The model file names no subsystems; reactions are grouped by the subsystem or pathway that their identifiers have in BiGG, VMH, KEGG or MetaCyc, so a group may be only a fragment of its pathway.

1. L-Arabinose ketol-isomerase (ARABISOM-RXN), EC 5.3.1.4
   L-arabinopyranose => L-ribulose  (CCO-CYTOSOL)
   Genes: lp_3554
   Note: BIOCYC: ARABISOM-RXN

2. ATP:L-ribulose 5-phosphotransferase (RXN0-5116), EC 2.7.1.16
   L-ribulose + ATP => L-ribulose 5-phosphate + ADP + H+  (CCO-CYTOSOL)
   Genes: lp_3556
   Note: BIOCYC: RXN0-5116

3. L-ribulose-5-phosphate 4-epimerase (RIBULPEPIM-RXN), EC 5.1.3.4
   L-ribulose 5-phosphate <=> D-xylulose 5-phosphate  (CCO-CYTOSOL)
   Genes: lp_3555
   Note: BIOCYC: RIBULPEPIM-RXN